One subsystem of Gut microbiome atlas model msp_0974c, a genome-scale metabolic model of Gemella sanguinis (metagenomic species pangenome msp_0974c): 11 reactions.
The model file names no subsystems; reactions are grouped by the subsystem or pathway that their identifiers have in BiGG, VMH, KEGG or MetaCyc, so a group may be only a fragment of its pathway.

reaction | equation | compartment | EC | gene rule | PMID
rxn07573 | NADPH + H+ + 3-Oxostearoyl-CoA → NADP + 3-Hydroxystearoyl-CoA | cytosol | 1.1.1.- | - | -
fatty-acid-CoA thioesterase (octadecanoate) | H2O + strcoa → CoA + H+ + ocdca | cytosol | 3.1.2.2 | - | -
Icosanoyl-CoA hydrolase | H2O + Icosanoyl-CoA → CoA + H+ + Arachidic acid | cytosol | 3.1.2.2 | - | -
Oleoyl-CoA hydrolase | H2O + Oleoyl-CoA → CoA + H+ + Oleate | cytosol | 3.1.2.2 | - | -
Linoleoyl-CoA hydrolase | H2O + Linoleoyl-CoA → CoA + H+ + Linoleate | cytosol | 3.1.2.2 | - | -
rxn11713 | H2O + alpha-Linolenoyl-CoA → CoA + H+ + Linolenate | cytosol | 3.1.2.2 | - | -
rxn11714 | H2O + (5Z,8Z,11Z,14Z,17Z)-Icosapentaenoyl-CoA → CoA + H+ + Eicosapentaenoic acid | cytosol | 3.1.2.2 | - | -
rxn11715 | H2O + (4Z,7Z,10Z,13Z,16Z,19Z)-Docosahexaenoyl-CoA → CoA + H+ + Docosahexaenoic acid | cytosol | 3.1.2.2 | - | -
rxn11716 | H2O + gamma-Linolenoyl-CoA → CoA + H+ + Gamolenic acid | cytosol | 3.1.2.2 | - | -
rxn11717 | H2O + 8,11,14-Icosatrienoyl-CoA → CoA + H+ + 8,11,14-Icosatrienoate | cytosol | 3.1.2.2 | - | -
rxn11718 | H2O + Arachidonyl-CoA → CoA + H+ + Arachidonate | cytosol | 3.1.2.2 | - | -

Subsystem: Biosynthesis of unsaturated fatty acids